One subsystem of AGORA2 Campylobacter jejuni subsp jejuni LMG 23223, a genome-scale metabolic model of Campylobacter jejuni subsp jejuni LMG 23223, version 2.01: 5 reactions and 4 genes.

1. Alanyl Aminopeptidase (Cys-Gly), EC 3.4.11.1, 3.4.11.2, 3.4.11.23, 3.4.13.-, 3.4.13.18
   L-cysteinylglycine + H2O → L-cysteine + Glycine  (cytosol)
   Genes: CJE104_RS07630 or CJE104_RS04290 or CJE104_RS02690
   Rhea 28786; KEGG R00899; MetaNetX MNXR95828

2. Gamma-Glutamylcysteine Synthetase, EC 6.3.2.2
   ATP + L-cysteine + L-glutamate → ADP + gamma-L-Glutamyl-L-cysteine + H+ + phosphate  (cytosol)
   Rhea 13288; KEGG R00894; MetaNetX MNXR100074

3. Glutathione Synthetase, EC 6.3.2.3
   ATP + gamma-L-Glutamyl-L-cysteine + Glycine → ADP + Reduced glutathione + H+ + phosphate  (cytosol)
   Rhea 13560; KEGG R00497; MetaNetX MNXR100450

4. Gamma-glutamyltransferase, EC 2.3.2.2
   L-cysteinylglycine + L-glutamate → Reduced glutathione + H2O  (cytosol)
   MetaNetX MNXR31648

5. trypanothione:hydroperoxide oxidoreductase
   N1,N8-Bis(glutathionyl)spermidine + Hydroperoxide ⇌ H2O + ROH + Trypanothione disulfide  (cytosol)
   Genes: WP_002873000.1

Genes: CJE104_RS07630, CJE104_RS04290, CJE104_RS02690, WP_002873000.1

Subsystem: Glutathione metabolism